One subsystem of target_model_Cluster22_t1pks (kaist-sbml/gem), a genome-scale metabolic model of an organism or community that the file does not name: 158 reactions and 270 genes (part 1 of 2).

reaction | equation | compartment | EC | gene rule | PMID
1,4-alpha-D-glucan transport via ABC system | ATP [cytoplasm] + H2O [cytoplasm] + 1,4-alpha-D-glucan [extracellular] -> 1,4-alpha-D-glucan [cytoplasm] + ADP [cytoplasm] + Phosphate [cytoplasm] + H+ [cytoplasm] | several | - | XNR_RS19270 and XNR_RS27815 and XNR_RS23010 and XNR_RS07800 and XNR_RS03830 and XNR_RS27810 and XNR_RS23005 and XNR_RS19280 and XNR_RS23000 and XNR_RS05360 and XNR_RS17050 and XNR_RS28810 and XNR_RS12665 and XNR_RS19240 and XNR_RS07650 and XNR_RS08395 and XNR_RS08950 and XNR_RS01170 and XNR_RS05920 and XNR_RS25830 and XNR_RS09220 and XNR_RS03540 and XNR_RS05840 and XNR_RS09900 and XNR_RS00805 and XNR_RS19965 and XNR_RS08420 and XNR_RS15355 and XNR_RS08600 | -
5-Dehydro-D-gluconate transport via proton symport, reversible | 5-Dehydro-D-gluconate [extracellular] + H+ [extracellular] <-> 5-Dehydro-D-gluconate [cytoplasm] + H+ [cytoplasm] | several | - | XNR_RS25500 or XNR_RS28700 | -
5-Methylthio-D-ribose transport via proton symport | H+ [cytoplasm] + 5-Methylthio-D-ribose [cytoplasm] -> H+ [extracellular] + 5-Methylthio-D-ribose [extracellular] | several | - | - | -
D-arabinitol transport via ABC system | ATP [cytoplasm] + D-Arabinitol [extracellular] + H2O [cytoplasm] -> ADP [cytoplasm] + Phosphate [cytoplasm] + D-Arabinitol [cytoplasm] + H+ [cytoplasm] | several | - | XNR_RS04800 and XNR_RS04805 and XNR_RS04810 and XNR_RS05360 and XNR_RS17050 and XNR_RS28810 and XNR_RS12665 and XNR_RS19240 and XNR_RS07650 and XNR_RS08395 and XNR_RS08950 and XNR_RS01170 and XNR_RS05920 and XNR_RS25830 and XNR_RS09220 and XNR_RS03540 and XNR_RS05840 and XNR_RS09900 and XNR_RS00805 and XNR_RS19965 and XNR_RS08420 and XNR_RS15355 and XNR_RS08600 | -
4-aminobutyrate transport in via proton symport | H+ [extracellular] + 4-Aminobutanoate [extracellular] -> 4-Aminobutanoate [cytoplasm] + H+ [cytoplasm] | several | - | XNR_RS21365 or XNR_RS21355 or XNR_RS08865 or XNR_RS21350 | -
acetaldehyde reversible transport | Acetaldehyde [extracellular] <-> Acetaldehyde [cytoplasm] | several | - | none (spontaneous) | -
N-Acetyl-D-glucosamine transport via PEP:Pyr PTS | Phosphoenolpyruvate [cytoplasm] + N-Acetyl-D-glucosamine [extracellular] -> Pyruvate [cytoplasm] + N-Acetyl-D-glucosamine 6-phosphate [cytoplasm] | several | - | XNR_RS00150 and XNR_RS27025 and XNR_RS08830 and XNR_RS08835 and XNR_RS08835 and XNR_RS05065 | -
pyruvate reversible transport via proton symport | H+ [extracellular] + Pyruvate [extracellular] <-> Pyruvate [cytoplasm] + H+ [cytoplasm] | several | - | - | -
O-Acetyl-L-serine transport via facilitated transport | O-Acetyl-L-serine [cytoplasm] <-> O-Acetyl-L-serine [extracellular] | several | - | SCO2756 | -
Na+/Acetate symport | Acetate [extracellular] + Sodium [extracellular] -> Acetate [cytoplasm] + Sodium [cytoplasm] | several | - | XNR_RS24755 or XNR_RS05135 or XNR_RS28005 | -
actinorhodin transport via facilitated transport | 2 NAD+ [cytoplasm] + Actinorhodin [cytoplasm] -> gamma-actinorhodin [extracellular] + 2 NADH [cytoplasm] | several | - | XNR_RS15445 and XNR_RS04195 and XNR_RS14350 and XNR_RS27705 and XNR_RS22665 and XNR_RS01045 and XNR_RS03350 and XNR_RS17090 and XNR_RS15870 and XNR_RS10655 and XNR_RS22950 and XNR_RS20185 and XNR_RS26175 and XNR_RS17075 and XNR_RS26135 and XNR_RS03400 | -
adenine transport via proton symport (reversible) | Adenine [extracellular] + H+ [extracellular] <-> Adenine [cytoplasm] + H+ [cytoplasm] | several | - | XNR_RS04755 or XNR_RS03110 or XNR_RS00510 or XNR_RS03230 or XNR_RS11495 | -
adenosine transport in via proton symport, reversible | Adenosine [extracellular] + H+ [extracellular] <-> H+ [cytoplasm] + Adenosine [cytoplasm] | several | - | - | -
2-oxoglutarate reversible transport via symport | H+ [extracellular] + 2-Oxoglutarate [extracellular] <-> 2-Oxoglutarate [cytoplasm] + H+ [cytoplasm] | several | - | XNR_RS08805 or XNR_RS06780 or XNR_RS06445 or XNR_RS00250 or XNR_RS15770 or XNR_RS01055 | -
L-alanine transport via ABC system | ATP [cytoplasm] + L-Alanine [extracellular] + H2O [cytoplasm] -> L-Alanine [cytoplasm] + ADP [cytoplasm] + Phosphate [cytoplasm] + H+ [cytoplasm] | several | - | (SCO0706 and SCO0707 and SCO0708 and XNR_RS08335 and XNR_RS29120 and XNR_RS24130 and XNR_RS04785 and XNR_RS19685 and XNR_RS24125 and XNR_RS29115 and XNR_RS24125 and XNR_RS04790) or (XNR_RS24145 and XNR_RS24140 and XNR_RS24135 and XNR_RS05360 and XNR_RS08335 and XNR_RS26215 and XNR_RS24130 and XNR_RS04785 and XNR_RS07650 and XNR_RS03815 and XNR_RS11220 and XNR_RS02475 and XNR_RS24125 and XNR_RS08600 and XNR_RS24130 and XNR_RS29115 and XNR_RS24125 and XNR_RS04790) or (XNR_RS29120 and XNR_RS26215 and XNR_RS24130 and XNR_RS04785 and XNR_RS03815 and XNR_RS02475 and XNR_RS24125 and XNR_RS29115 and XNR_RS24125 and XNR_RS04790 and SCO7183 and SCO7184 and SCO7185) | -
L-alanine reversible transport via proton symport | L-Alanine [extracellular] + H+ [extracellular] <-> H+ [cytoplasm] + L-Alanine [cytoplasm] | several | - | XNR_RS21365 or XNR_RS21355 or XNR_RS08865 or XNR_RS21350 | -
D-alanyl-D-alanine (DalaDala) transport via ABC system | ATP [cytoplasm] + D-Alanyl-D-alanine [extracellular] + H2O [cytoplasm] -> ADP [cytoplasm] + Phosphate [cytoplasm] + D-Alanyl-D-alanine [cytoplasm] + H+ [cytoplasm] | several | - | (XNR_RS08455 and XNR_RS08430 and XNR_RS08405 and SCO5113 and XNR_RS08435 and XNR_RS06700 and XNR_RS05745 and XNR_RS08410 and XNR_RS28740 and XNR_RS05730 and XNR_RS05735 and XNR_RS26215 and XNR_RS28755 and XNR_RS07650 and XNR_RS08395 and XNR_RS08400 and XNR_RS28750 and XNR_RS04235 and XNR_RS25830 and XNR_RS06685 and XNR_RS08420 and XNR_RS08425 and XNR_RS28860 and XNR_RS06690 and XNR_RS05640 and XNR_RS05645 and XNR_RS08600) or (XNR_RS08440 and XNR_RS08415 and XNR_RS28850 and XNR_RS08435 and XNR_RS06700 and XNR_RS05745 and XNR_RS08410 and XNR_RS05630 and XNR_RS28740 and XNR_RS08430 and XNR_RS06695 and XNR_RS08405 and XNR_RS05730 and XNR_RS05735 and XNR_RS28755 and XNR_RS08395 and XNR_RS08400 and XNR_RS28750 and XNR_RS04235 and XNR_RS25830 and XNR_RS06685 and XNR_RS08420 and XNR_RS08425 and XNR_RS28860 and XNR_RS06690 and XNR_RS05640 and XNR_RS05645 and XNR_RS08600 and XNR_RS17050 and XNR_RS28810 and XNR_RS05730 and XNR_RS05735 and XNR_RS26215 and XNR_RS12665 and XNR_RS19240 and XNR_RS28755 and XNR_RS07650 and XNR_RS08395 and XNR_RS08400 and XNR_RS28750 and XNR_RS08950 and XNR_RS04235 and XNR_RS25830 and XNR_RS06685 and XNR_RS05840 and XNR_RS08420 and XNR_RS08425 and XNR_RS06690 and XNR_RS05640 and XNR_RS05645 and XNR_RS08600) or (XNR_RS17050 and XNR_RS05730 and XNR_RS05735 and XNR_RS26215 and XNR_RS19240 and XNR_RS28755 and XNR_RS07650 and XNR_RS08395 and XNR_RS08400 and XNR_RS28750 and XNR_RS05920 and XNR_RS04235 and XNR_RS25830 and XNR_RS06685 and XNR_RS05840 and XNR_RS08420 and XNR_RS08425 and XNR_RS28860 and XNR_RS06690 and XNR_RS05640 and XNR_RS05645 and XNR_RS05730 and XNR_RS05735 and XNR_RS28755 and XNR_RS08395 and XNR_RS08400 and XNR_RS28750 and XNR_RS04235 and XNR_RS06685 and XNR_RS08420 and XNR_RS08425 and XNR_RS28860 and XNR_RS06690 and XNR_RS05640 and XNR_RS05645 and XNR_RS08430 and XNR_RS05635 and XNR_RS28855 and XNR_RS05625) | -
L-alanine transport in via sodium symport | L-Alanine [extracellular] + Sodium [extracellular] -> Sodium [cytoplasm] + L-Alanine [cytoplasm] | several | - | XNR_RS01980 | -
allantoin transport in via proton symport | Allantoin [extracellular] + H+ [extracellular] <-> Allantoin [cytoplasm] + H+ [cytoplasm] | several | - | SCO6417 or SCO7500 | -
L-arabinose transport via ABC system | ATP [cytoplasm] + L-Arabinose [extracellular] + H2O [cytoplasm] -> L-Arabinose [cytoplasm] + ADP [cytoplasm] + Phosphate [cytoplasm] + H+ [cytoplasm] | several | 3.6.3.17 | XNR_RS01945 and XNR_RS08335 and XNR_RS16450 and XNR_RS07650 and XNR_RS03815 and XNR_RS04455 and XNR_RS19685 and XNR_RS02725 and XNR_RS01840 and XNR_RS01940 and XNR_RS08330 and XNR_RS01835 and XNR_RS08325 and XNR_RS01935 | -
L-asparagine reversible transport via proton symport | L-Asparagine [extracellular] + H+ [extracellular] <-> L-Asparagine [cytoplasm] + H+ [cytoplasm] | several | - | XNR_RS21365 or XNR_RS21355 or XNR_RS08865 or XNR_RS21350 | -
arsenite efflux via ATP hydrolysis | ATP [cytoplasm] + H2O [cytoplasm] + arsenite [cytoplasm] -> arsenite [extracellular] + ADP [cytoplasm] + H+ [cytoplasm] + Phosphate [cytoplasm] | several | - | XNR_RS16905 or XNR_RS13550 | -
L-aspartate transport via ABC system | ATP [cytoplasm] + H2O [cytoplasm] + L-Aspartate [extracellular] -> ADP [cytoplasm] + H+ [cytoplasm] + Phosphate [cytoplasm] + L-Aspartate [cytoplasm] | several | 3.6.3.21 | XNR_RS05375 and XNR_RS02460 and XNR_RS05370 and XNR_RS02465 and XNR_RS20475 and XNR_RS05365 and XNR_RS02470 and XNR_RS05360 and XNR_RS17050 and XNR_RS10070 and XNR_RS21140 and XNR_RS28810 and XNR_RS12260 and XNR_RS25170 and XNR_RS26215 and XNR_RS19240 and XNR_RS24130 and XNR_RS07650 and XNR_RS03815 and XNR_RS08950 and XNR_RS19685 and XNR_RS05920 and XNR_RS12035 and XNR_RS25830 and XNR_RS20410 and XNR_RS04845 and XNR_RS06685 and XNR_RS09220 and XNR_RS05840 and XNR_RS09900 and XNR_RS04955 and XNR_RS19965 and XNR_RS01840 and XNR_RS02475 and XNR_RS16110 and XNR_RS08600 | -
L-aspartate transport in via proton symport | H+ [extracellular] + L-Aspartate [extracellular] -> H+ [cytoplasm] + L-Aspartate [cytoplasm] | several | - | XNR_RS02345 or XNR_RS17705 or XNR_RS06955 | -
Aspartate transport via proton symport (2 H) | 2 H+ [extracellular] + L-Aspartate [extracellular] -> L-Aspartate [cytoplasm] + 2 H+ [cytoplasm] | several | - | XNR_RS02345 or XNR_RS17705 or XNR_RS06955 | -
beta-alanine transport in via proton symport | H+ [extracellular] + beta-Alanine [extracellular] -> beta-Alanine [cytoplasm] + H+ [cytoplasm] | several | - | XNR_RS21365 or XNR_RS21355 or XNR_RS08865 or XNR_RS21350 | -
(R)-3-Hydroxybutanoate transport via proton symport | H+ [extracellular] + (R)-3-Hydroxybutanoate [extracellular] <-> H+ [cytoplasm] + (R)-3-Hydroxybutanoate [cytoplasm] | several | - | - | -
Biotin transport via proton symport | H+ [extracellular] + Biotin [extracellular] -> H+ [cytoplasm] + Biotin [cytoplasm] | several | - | - | -
Cobinamide transport via ABC system (uptake) | ATP [cytoplasm] + Cobinamide [extracellular] + H2O [cytoplasm] -> Phosphate [cytoplasm] + ADP [cytoplasm] + Cobinamide [cytoplasm] + H+ [cytoplasm] | several | - | - | -
Cob(1)alamin transport via ABC system | Cob(I)alamin [extracellular] + ATP [cytoplasm] + H2O [cytoplasm] -> Cob(I)alamin [cytoplasm] + ADP [cytoplasm] + Phosphate [cytoplasm] + H+ [cytoplasm] | several | 3.6.3.33 | - | -
calcium-dependent antibiotics 2b transport via ABC system | ATP [cytoplasm] + calcium-dependent antibiotics 2b [cytoplasm] + H2O [cytoplasm] -> calcium-dependent antibiotics 2b [extracellular] + ADP [cytoplasm] + Phosphate [cytoplasm] + H+ [cytoplasm] | several | - | (SCO3223 and XNR_RS14510 and XNR_RS07150 and XNR_RS11220 and XNR_RS12195 and XNR_RS21000 and XNR_RS17135 and XNR_RS07160) or XNR_RS00830 or XNR_RS22155 or XNR_RS02560 or XNR_RS28645 or XNR_RS28640 or XNR_RS20920 or XNR_RS06875 or XNR_RS06870 or XNR_RS27915 or XNR_RS00855 or XNR_RS14555 or XNR_RS01725 or XNR_RS01720 or XNR_RS22160 | -
cellobiose transport via ABC system | ATP [cytoplasm] + Cellobiose [extracellular] + H2O [cytoplasm] -> ADP [cytoplasm] + Cellobiose [cytoplasm] + Phosphate [cytoplasm] + H+ [cytoplasm] | several | - | (XNR_RS20655 and XNR_RS09800 and XNR_RS19275 and XNR_RS20650 and XNR_RS09795 and XNR_RS19270 and XNR_RS05110 and XNR_RS09790 and XNR_RS20645 and XNR_RS03830 and XNR_RS05360 and XNR_RS17050 and XNR_RS28810 and XNR_RS12665 and XNR_RS19240 and XNR_RS07650 and XNR_RS08395 and XNR_RS08950 and XNR_RS01170 and XNR_RS05920 and XNR_RS25830 and XNR_RS09220 and XNR_RS03540 and XNR_RS05840 and XNR_RS09900 and XNR_RS00805 and XNR_RS19965 and XNR_RS08420 and XNR_RS15355 and XNR_RS08600) or (XNR_RS05360 and XNR_RS17050 and XNR_RS28810 and XNR_RS12665 and XNR_RS19240 and XNR_RS07650 and XNR_RS08395 and XNR_RS08950 and XNR_RS01170 and XNR_RS05920 and XNR_RS25830 and XNR_RS09220 and XNR_RS03540 and XNR_RS05840 and XNR_RS09900 and XNR_RS00805 and XNR_RS19965 and XNR_RS08420 and XNR_RS15355 and XNR_RS08600 and XNR_RS20655 and XNR_RS09800 and XNR_RS19275 and XNR_RS20650 and XNR_RS09795 and XNR_RS23005 and XNR_RS19270 and XNR_RS05110 and XNR_RS09790 and XNR_RS09270 and XNR_RS09110 and XNR_RS20645 and XNR_RS07800 and XNR_RS03830) | -
choline transport via ABC system | ATP [cytoplasm] + H2O [cytoplasm] + Choline [extracellular] -> ADP [cytoplasm] + Choline [cytoplasm] + Phosphate [cytoplasm] + H+ [cytoplasm] | several | - | (XNR_RS08945 and XNR_RS05360 and XNR_RS22595 and XNR_RS17050 and XNR_RS28810 and XNR_RS12260 and XNR_RS26215 and XNR_RS12665 and XNR_RS19240 and XNR_RS07650 and XNR_RS08395 and XNR_RS08950 and XNR_RS01170 and XNR_RS05920 and XNR_RS25830 and XNR_RS04845 and XNR_RS09220 and XNR_RS03540 and XNR_RS05840 and XNR_RS04630 and XNR_RS02475 and XNR_RS16110 and XNR_RS08600 and XNR_RS08955 and XNR_RS08960) or (XNR_RS05360 and XNR_RS17050 and XNR_RS28810 and XNR_RS12260 and XNR_RS25170 and XNR_RS26215 and XNR_RS12665 and XNR_RS19240 and XNR_RS07650 and XNR_RS08395 and XNR_RS08950 and XNR_RS01170 and XNR_RS05920 and XNR_RS25830 and XNR_RS06685 and XNR_RS05840 and XNR_RS11590 and XNR_RS02475 and XNR_RS16110 and XNR_RS08600 and XNR_RS17055 and XNR_RS28795 and XNR_RS17060 and XNR_RS28800 and SCO6065) | -
choline transport via proton symport | Choline [extracellular] + H+ [extracellular] -> H+ [cytoplasm] + Choline [cytoplasm] | several | - | XNR_RS18985 or XNR_RS01455 | -
chitobiose transport via ABC system | ATP [cytoplasm] + N,N'-diacetylchitobiose [extracellular] + H2O [cytoplasm] -> ADP [cytoplasm] + Phosphate [cytoplasm] + N,N'-diacetylchitobiose [cytoplasm] + H+ [cytoplasm] | several | - | (XNR_RS05360 and XNR_RS17050 and XNR_RS28810 and XNR_RS12665 and XNR_RS19240 and XNR_RS07650 and XNR_RS08395 and XNR_RS08950 and XNR_RS01170 and XNR_RS05920 and XNR_RS25830 and XNR_RS09220 and XNR_RS03540 and XNR_RS05840 and XNR_RS09900 and XNR_RS00805 and XNR_RS19965 and XNR_RS08420 and XNR_RS15355 and XNR_RS08600 and XNR_RS28110 and XNR_RS07810 and XNR_RS09115 and XNR_RS07805 and XNR_RS19270 and XNR_RS27815 and XNR_RS23010 and XNR_RS09110 and XNR_RS07800 and XNR_RS03830) or (XNR_RS05360 and XNR_RS17050 and XNR_RS28810 and XNR_RS12665 and XNR_RS19240 and XNR_RS07650 and XNR_RS08395 and XNR_RS08950 and XNR_RS01170 and XNR_RS05920 and XNR_RS25830 and XNR_RS09220 and XNR_RS03540 and XNR_RS05840 and XNR_RS09900 and XNR_RS00805 and XNR_RS19965 and XNR_RS08420 and XNR_RS15355 and XNR_RS08600 and XNR_RS03840 and XNR_RS19275 and XNR_RS03835 and XNR_RS19270 and XNR_RS27815 and XNR_RS23010 and XNR_RS09270 and XNR_RS09110 and XNR_RS00775 and XNR_RS07800 and XNR_RS03830) | -
CO2 transporter via diffusion | CO2 [extracellular] <-> CO2 [cytoplasm] | several | - | none (spontaneous) | -
cytosine transport in via proton symport | H+ [extracellular] + Cytosine [extracellular] -> Cytosine [cytoplasm] + H+ [cytoplasm] | several | - | SCO0572 | -
cytosine transport in via proton symport, reversible | H+ [extracellular] + Cytosine [extracellular] <-> H+ [cytoplasm] + Cytosine [cytoplasm] | several | - | SCO5524 or SCO5579 | -
cytidine transport in via proton symport, reversible | H+ [extracellular] + Cytidine [extracellular] <-> H+ [cytoplasm] + Cytidine [cytoplasm] | several | - | - | -
deoxyadenosine transport in via proton symport | Deoxyadenosine [extracellular] + H+ [extracellular] -> Deoxyadenosine [cytoplasm] + H+ [cytoplasm] | several | - | - | -
D-alanine transport in via proton symport | H+ [extracellular] + D-Alanine [extracellular] -> H+ [cytoplasm] + D-Alanine [cytoplasm] | several | - | XNR_RS21365 or XNR_RS21355 or XNR_RS08865 or XNR_RS21350 | -
M-diaminopimelic acid ABC transport | ATP [cytoplasm] + meso-2,6-Diaminoheptanedioate [extracellular] + H2O [cytoplasm] -> meso-2,6-Diaminoheptanedioate [cytoplasm] + ADP [cytoplasm] + Phosphate [cytoplasm] + H+ [cytoplasm] | several | - | - | -
deoxycytidine transport in via proton symport | Deoxycytidine [extracellular] + H+ [extracellular] -> H+ [cytoplasm] + Deoxycytidine [cytoplasm] | several | - | - | -
2-dehydro-3-deoxy-D-gluconate transport via proton symport, reversible | 2-Dehydro-3-deoxy-D-gluconate [extracellular] + H+ [extracellular] <-> H+ [cytoplasm] + 2-Dehydro-3-deoxy-D-gluconate [cytoplasm] | several | - | - | -
deoxyguanosine transport in via proton symport | Deoxyguanosine [extracellular] + H+ [extracellular] -> H+ [cytoplasm] + Deoxyguanosine [cytoplasm] | several | - | - | -
Dihydroxyacetone transport via facilitated diffusion | Dihydroxyacetone [extracellular] <-> Dihydroxyacetone [cytoplasm] | several | - | - | -
deoxyinosine transport in via proton symport | Deoxyinosine [extracellular] + H+ [extracellular] -> H+ [cytoplasm] + Deoxyinosine [cytoplasm] | several | - | - | -
D-lactate transport via proton symport | D-Lactate [extracellular] + H+ [extracellular] <-> D-Lactate [cytoplasm] + H+ [cytoplasm] | several | - | XNR_RS04125 or XNR_RS09495 | -
deoxyribose transport via diffusion | Deoxyribose [extracellular] <-> Deoxyribose [cytoplasm] | several | - | - | -
deoxyuridine transport in via proton symport | H+ [extracellular] + Deoxyuridine [extracellular] -> Deoxyuridine [cytoplasm] + H+ [cytoplasm] | several | - | - | -
epimelibiose transport in via symport | H+ [extracellular] + Epimelibiose [extracellular] -> Epimelibiose [cytoplasm] + H+ [cytoplasm] | several | - | - | -
ethanolamine transport in via proton symport | H+ [extracellular] + Ethanolamine [extracellular] -> H+ [cytoplasm] + Ethanolamine [cytoplasm] | several | - | - | -
ethanol reversible transport via diffusion | Ethanol [extracellular] <-> Ethanol [cytoplasm] | several | - | none (spontaneous) | -
formaldehyde transport via diffusion | Formaldehyde [extracellular] <-> Formaldehyde [cytoplasm] | several | - | none (spontaneous) | -
formate transport via diffusion | Formate [cytoplasm] -> Formate [extracellular] | several | - | none (spontaneous) | -
D-fructose transport via PEP:Pyr PTS | Phosphoenolpyruvate [cytoplasm] + D-Fructose [extracellular] -> Pyruvate [cytoplasm] + D-Fructose 1-phosphate [cytoplasm] | several | - | XNR_RS00150 and XNR_RS27025 and XNR_RS00140 and XNR_RS05065 | -
Fumarate transport via proton symport (2 H) | 2 H+ [extracellular] + Fumarate [extracellular] -> Fumarate [cytoplasm] + 2 H+ [cytoplasm] | several | - | XNR_RS02345 or XNR_RS17705 or XNR_RS06955 | -
D-galactonate transport via proton symport | D-Galactonate [extracellular] + H+ [extracellular] -> H+ [cytoplasm] + D-Galactonate [cytoplasm] | several | - | SCO0313 | -
1-alpha-D-Galactosyl-myo-inositol transport in via symport | 1-alpha-D-Galactosyl-myo-inositol [extracellular] + H+ [extracellular] -> 1-alpha-D-Galactosyl-myo-inositol [cytoplasm] + H+ [cytoplasm] | several | - | - | -
galactose transport via sodium symport | Sodium [extracellular] + D-Galactose [extracellular] -> Sodium [cytoplasm] + D-Galactose [cytoplasm] | several | - | XNR_RS10315 | -
galactosylglycerol transport in via symport | Galactosylglycerol [extracellular] + H+ [extracellular] -> H+ [cytoplasm] + Galactosylglycerol [cytoplasm] | several | - | - | -
D-gluconate transport via proton symport, reversible | D-Gluconate [extracellular] + H+ [extracellular] <-> H+ [cytoplasm] + D-Gluconate [cytoplasm] | several | - | XNR_RS25500 or XNR_RS28700 | -
D-glucarate transport via proton symport, reversible | H+ [extracellular] + D-Glucarate [extracellular] <-> D-Glucarate [cytoplasm] + H+ [cytoplasm] | several | - | SCO2541 | -
D-glucose transport in via proton symport | H+ [extracellular] + D-Glucose [extracellular] -> D-Glucose [cytoplasm] + H+ [cytoplasm] | several | - | XNR_RS06095 or XNR_RS00675 | -
L-glutamine transport via ABC system | ATP [cytoplasm] + L-Glutamine [extracellular] + H2O [cytoplasm] -> L-Glutamine [cytoplasm] + ADP [cytoplasm] + Phosphate [cytoplasm] + H+ [cytoplasm] | several | 3.6.3.21 | XNR_RS05360 and XNR_RS17050 and XNR_RS20010 and XNR_RS10070 and XNR_RS28810 and XNR_RS12260 and XNR_RS25170 and XNR_RS05730 and XNR_RS26215 and XNR_RS12665 and XNR_RS19240 and XNR_RS28755 and XNR_RS07650 and XNR_RS08395 and XNR_RS08950 and XNR_RS05920 and XNR_RS12035 and XNR_RS25830 and XNR_RS20410 and XNR_RS04845 and XNR_RS06685 and XNR_RS09220 and XNR_RS05840 and XNR_RS09900 and XNR_RS04955 and XNR_RS19965 and XNR_RS08425 and XNR_RS02475 and XNR_RS05645 and XNR_RS08600 and XNR_RS25155 and XNR_RS25165 and XNR_RS07645 and XNR_RS07640 | -
L-glutamate transport via ABC system | ATP [cytoplasm] + L-Glutamate [extracellular] + H2O [cytoplasm] -> Phosphate [cytoplasm] + ADP [cytoplasm] + L-Glutamate [cytoplasm] + H+ [cytoplasm] | several | 3.6.3.21 | XNR_RS05375 and XNR_RS02460 and XNR_RS05370 and XNR_RS02465 and XNR_RS20475 and XNR_RS05365 and XNR_RS02470 and XNR_RS05360 and XNR_RS17050 and XNR_RS10070 and XNR_RS21140 and XNR_RS28810 and XNR_RS12260 and XNR_RS25170 and XNR_RS26215 and XNR_RS19240 and XNR_RS24130 and XNR_RS07650 and XNR_RS03815 and XNR_RS08950 and XNR_RS19685 and XNR_RS05920 and XNR_RS12035 and XNR_RS25830 and XNR_RS20410 and XNR_RS04845 and XNR_RS06685 and XNR_RS09220 and XNR_RS05840 and XNR_RS09900 and XNR_RS04955 and XNR_RS19965 and XNR_RS01840 and XNR_RS02475 and XNR_RS16110 and XNR_RS08600 | -
L-glutamate transport via proton symport, reversible | H+ [extracellular] + L-Glutamate [extracellular] <-> H+ [cytoplasm] + L-Glutamate [cytoplasm] | several | - | XNR_RS02345 or XNR_RS17705 or XNR_RS06955 | -
Glyceraldehyde facilitated diffusion | D-Glyceraldehyde [extracellular] <-> D-Glyceraldehyde [cytoplasm] | several | - | SCO1659 or XNR_RS28535 | -
Glycine betaine transport via ABC system | ATP [cytoplasm] + Glycine betaine [extracellular] + H2O [cytoplasm] -> Glycine betaine [cytoplasm] + ADP [cytoplasm] + Phosphate [cytoplasm] + H+ [cytoplasm] | several | - | (XNR_RS08945 and XNR_RS05360 and XNR_RS22595 and XNR_RS17050 and XNR_RS28810 and XNR_RS12260 and XNR_RS26215 and XNR_RS12665 and XNR_RS19240 and XNR_RS07650 and XNR_RS08395 and XNR_RS08950 and XNR_RS01170 and XNR_RS05920 and XNR_RS25830 and XNR_RS04845 and XNR_RS09220 and XNR_RS03540 and XNR_RS05840 and XNR_RS04630 and XNR_RS02475 and XNR_RS16110 and XNR_RS08600 and XNR_RS08955 and XNR_RS08960) or (XNR_RS05360 and XNR_RS17050 and XNR_RS28810 and XNR_RS12260 and XNR_RS25170 and XNR_RS26215 and XNR_RS12665 and XNR_RS19240 and XNR_RS07650 and XNR_RS08395 and XNR_RS08950 and XNR_RS01170 and XNR_RS05920 and XNR_RS25830 and XNR_RS06685 and XNR_RS05840 and XNR_RS11590 and XNR_RS02475 and XNR_RS16110 and XNR_RS08600 and XNR_RS17055 and XNR_RS28795 and XNR_RS17060 and XNR_RS28800 and SCO6065) | -
Glycine betaine transport via proton symport | H+ [extracellular] + Glycine betaine [extracellular] -> H+ [cytoplasm] + Glycine betaine [cytoplasm] | several | - | XNR_RS08805 or XNR_RS06780 or XNR_RS06445 or XNR_RS00250 or XNR_RS15770 or XNR_RS01055 or XNR_RS08805 or XNR_RS06780 or XNR_RS06445 or XNR_RS00250 or XNR_RS15770 or XNR_RS01055 | -
D-glycerate transport via proton symport, reversible | (R)-Glycerate [extracellular] + H+ [extracellular] <-> (R)-Glycerate [cytoplasm] + H+ [cytoplasm] | several | - | SCO2541 | -
glycolate transport via proton symport (irreversible) | Glycolate [extracellular] + H+ [extracellular] -> H+ [cytoplasm] + Glycolate [cytoplasm] | several | - | XNR_RS04125 or XNR_RS09495 | -
glycolate transport via sodium symport | Glycolate [extracellular] + Sodium [extracellular] -> Sodium [cytoplasm] + Glycolate [cytoplasm] | several | - | XNR_RS24755 or XNR_RS05135 or XNR_RS28005 | -
glycerol transport via channel | Glycerol [cytoplasm] <-> Glycerol [extracellular] | several | - | SCO1659 or XNR_RS28535 | -
glycine reversible transport via proton symport | H+ [extracellular] + Glycine [extracellular] <-> Glycine [cytoplasm] + H+ [cytoplasm] | several | - | XNR_RS21365 or XNR_RS21355 or XNR_RS08865 or XNR_RS21350 | -
glycine transport in via sodium symport | Sodium [extracellular] + Glycine [extracellular] -> Glycine [cytoplasm] + Sodium [cytoplasm] | several | - | XNR_RS01980 | -
guanosine transport in via proton symport | H+ [extracellular] + Guanosine [extracellular] -> H+ [cytoplasm] + Guanosine [cytoplasm] | several | - | - | -
Guanine transport via diffusion | Guanine [extracellular] <-> Guanine [cytoplasm] | several | - | - | -
guanine transport in via proton symport | Guanine [extracellular] + H+ [extracellular] -> Guanine [cytoplasm] + H+ [cytoplasm] | several | - | XNR_RS04755 or XNR_RS03110 or XNR_RS00510 | -
hydrogen peroxide transport via diffusion | Hydrogen peroxide [extracellular] <-> Hydrogen peroxide [cytoplasm] | several | - | none (spontaneous) | -
H2O transport via diffusion | H2O [extracellular] <-> H2O [cytoplasm] | several | - | none (spontaneous) | -
h2s transport | Hydrogen sulfide [extracellular] <-> Hydrogen sulfide [cytoplasm] | several | - | none (spontaneous) | -
L-histidine reversible transport via proton symport | H+ [extracellular] + L-Histidine [extracellular] <-> L-Histidine [cytoplasm] + H+ [cytoplasm] | several | - | XNR_RS21365 or XNR_RS21355 or XNR_RS08865 or XNR_RS21350 | -
L-homoserineserine efflux via proton symport | L-Homoserine [cytoplasm] + H+ [extracellular] -> H+ [cytoplasm] + L-Homoserine [extracellular] | several | - | XNR_RS11325 | -
L-idonate transport via proton symport, reversible | L-Idonate [extracellular] + H+ [extracellular] <-> L-Idonate [cytoplasm] + H+ [cytoplasm] | several | 3.6.3 | XNR_RS25500 or XNR_RS28700 | -
L-isoleucine transport via ABC system | L-Isoleucine [extracellular] + ATP [cytoplasm] + H2O [cytoplasm] -> L-Isoleucine [cytoplasm] + ADP [cytoplasm] + Phosphate [cytoplasm] + H+ [cytoplasm] | several | - | (SCO0706 and SCO0707 and SCO0708 and XNR_RS08335 and XNR_RS29120 and XNR_RS24130 and XNR_RS04785 and XNR_RS19685 and XNR_RS24125 and XNR_RS29115 and XNR_RS24125 and XNR_RS04790) or (XNR_RS24145 and XNR_RS24140 and XNR_RS24135 and XNR_RS05360 and XNR_RS08335 and XNR_RS26215 and XNR_RS24130 and XNR_RS04785 and XNR_RS07650 and XNR_RS03815 and XNR_RS11220 and XNR_RS02475 and XNR_RS24125 and XNR_RS08600 and XNR_RS24130 and XNR_RS29115 and XNR_RS24125 and XNR_RS04790) or (XNR_RS29120 and XNR_RS26215 and XNR_RS24130 and XNR_RS04785 and XNR_RS03815 and XNR_RS02475 and XNR_RS24125 and XNR_RS29115 and XNR_RS24125 and XNR_RS04790 and SCO7183 and SCO7184 and SCO7185) | -

Subsystem: Transport, Membrane